One carbon pool by folate in Hoylesella enoeca
Subsystem of 76123.5 (emmamglass/ProbioticsAndWomensHealth), a genome-scale metabolic model of Hoylesella enoeca. It holds 15 reactions and 9 genes.
The model file names no subsystems; reactions are grouped by the subsystem or pathway that their identifiers have in BiGG, VMH, KEGG or MetaCyc, so a group may be only a fragment of its pathway.
Gene identifiers with a prefix, such as peo:AS203_07175, appear to be sequence matches in KEGG and can belong to other species.

1. RXN-6321, EC 2.1.2.10
   5-Formyltetrahydrofolate + H+ -> H2O + 5-10-Methenyltetrahydrofolate  (cytosol)
   Genes: peo:AS203_07175

2. Methenyltetrahydrofolate Cyclohydrolase, EC 3.5.4.9
   H+ + 10-Formyltetrahydrofolate <-> 5-10-Methenyltetrahydrofolate + H2O  (cytosol)
   Genes: peo:AS203_09505

3. Methylenetetrahydrofolate Dehydrogenase (Nadp+), EC 1.5.1.5
   NADPH + 5-10-Methenyltetrahydrofolate <-> NADP + 5-10-Methylenetetrahydrofolate  (cytosol)
   Genes: peo:AS203_09505

4. N2-Formyl-N1-(5-phospho-D-ribosyl)glycinamide formyltransferase, EC 2.1.2.2
   N-Formyl-GAR + 2 H+ + Tetrahydrofolate <-> H2O + 5-10-Methenyltetrahydrofolate + GAR  (cytosol)
   Genes: peo:AS203_03225

5. 5-Formiminotetrahydrofolate ammonia-lyase (cyclizing), EC 4.3.1.4
   5-Formiminotetrahydrofolate + 2 H+ <-> NH3 + 5-10-Methenyltetrahydrofolate  (cytosol)
   Genes: peo:AS203_00570

6. 5-Formyltetrahydrofolate:L-glutamate N-formiminotransferase, EC 2.1.2.5
   L-Glutamate + 5-Formyltetrahydrofolate -> N-Formyl-L-glutamate + H+ + Tetrahydrofolate  (cytosol)
   Genes: peo:AS203_00570

7. 10-Formyltetrahydrofolate:L-methionyl-tRNA N-formyltransferase, EC 2.1.2.9
   10-Formyltetrahydrofolate + L-Methionyl-tRNA <-> N-Formylmethionyl-tRNA + H+ + Tetrahydrofolate  (cytosol)
   Genes: peo:AS203_06380 or thef:E1B22_08265

8. Formate--Tetrahydrofolate Ligase, EC 6.3.4.3
   Formate + ATP + Tetrahydrofolate <-> ADP + Phosphate + 10-Formyltetrahydrofolate  (cytosol)
   Genes: peo:AS203_11780

9. 5,6,7,8-Tetrahydrofolate:Nadp+ Oxidoreductase, EC 1.5.1.3
   Folate + 2 NADPH + 2 H+ <-> 2 NADP + Tetrahydrofolate  (cytosol)
   Genes: peo:AS203_04925

10. 5,6,7,8-tetrahydrofolate:NADP+ oxidoreductase, EC 1.5.1.3
   NADP + Tetrahydrofolate <-> NADPH + H+ + Dihydrofolate  (cytosol)
   Genes: peo:AS203_04925

11. Dihydrofolate:NAD+ oxidoreductase, EC 1.5.1.3
   Dihydrofolate + NAD <-> NADH + H+ + Folate  (cytosol)
   Genes: peo:AS203_04925

12. 5,6,7,8-Tetrahydrofolate:NAD+ oxidoreductase, EC 1.5.1.3
   2 NAD + Tetrahydrofolate <-> 2 NADH + 2 H+ + Folate  (cytosol)
   Genes: peo:AS203_04925

13. Dihydrofolate:NADP+ oxidoreductase, EC 1.5.1.3
   NADP + Dihydrofolate <-> NADPH + H+ + Folate  (cytosol)
   Genes: peo:AS203_04925

14. 5,6,7,8-Tetrahydrofolate:NAD+ oxidoreductase, EC 1.5.1.3
   NADH + H+ + Dihydrofolate <-> NAD + Tetrahydrofolate  (cytosol)
   Genes: peo:AS203_04925

15. 5-Formyltetrahydrofolate Cyclo-Ligase, EC 6.3.3.2
   ATP + 5-Formyltetrahydrofolate -> ADP + Phosphate + 5-10-Methenyltetrahydrofolate  (cytosol)
   Genes: peo:AS203_05750

Genes: peo:AS203_06380, thef:E1B22_08265, peo:AS203_11780, peo:AS203_09505, peo:AS203_03225, peo:AS203_04925, peo:AS203_07175, peo:AS203_00570, peo:AS203_05750